A KEGG organism pathway
Organism: Campylobacter fetus subsp. testudinum 03-427 (Prokaryotes > Bacteria > Campylobacterota > Campylobacter)
Projected from a reference pathway through KEGG orthologs, so not all of it need apply to this organism.

Reaction sequence 1
(1) Pantothenate => D-4'-Phosphopantothenate. ATP + Pantothenate <=> ADP + D-4'-Phosphopantothenate (R03018, EC 2.7.1.33). Catalysed by type III pantothenate kinase: coaX (CFT03427_1128).
(2) D-4'-Phosphopantothenate => (R)-4'-Phosphopantothenoyl-L-cysteine. CTP + D-4'-Phosphopantothenate + L-Cysteine <=> CMP + Diphosphate + (R)-4'-Phosphopantothenoyl-L-cysteine (R04231, EC 6.3.2.5). Catalysed by phosphopantothenoylcysteine decarboxylase / phosphopantothenate---cysteine ligase: dfp (CFT03427_0741).
(3) (R)-4'-Phosphopantothenoyl-L-cysteine => Pantetheine 4'-phosphate. (R)-4'-Phosphopantothenoyl-L-cysteine <=> Pantetheine 4'-phosphate + CO2 (R03269, EC 4.1.1.36). Catalysed by phosphopantothenoylcysteine decarboxylase / phosphopantothenate---cysteine ligase: dfp.
(4) Pantetheine 4'-phosphate <=> Dephospho-CoA. ATP + Pantetheine 4'-phosphate <=> Diphosphate + Dephospho-CoA (R03035, EC 2.7.7.3). Catalysed by pantetheine-phosphate adenylyltransferase: coaD (CFT03427_0888).
(5) Dephospho-CoA => CoA. ATP + Dephospho-CoA <=> ADP + CoA (R00130, EC 2.7.1.24). Catalysed by dephospho-CoA kinase: coaE (CFT03427_1714).

Reaction sequence 2 (genes listed for only part of it)
(1) L-Valine <=> 3-Methyl-2-oxobutanoic acid. L-Valine + 2-Oxoglutarate <=> 3-Methyl-2-oxobutanoic acid + L-Glutamate (R01214, EC 2.6.1.42). Catalysed by branched-chain amino acid aminotransferase: ilvE (CFT03427_0310).
(2) 3-Methyl-2-oxobutanoic acid => 2-Dehydropantoate. 5,10-Methylenetetrahydrofolate + 3-Methyl-2-oxobutanoic acid + H2O <=> Tetrahydrofolate + 2-Dehydropantoate (R01226, EC 2.1.2.11). Catalysed by 3-methyl-2-oxobutanoate hydroxymethyltransferase: panB (CFT03427_0476).
(3) 2-Dehydropantoate <=> (R)-Pantoate. Reaction R02472. No gene is listed for this step.
(4) New starting compound: L-Aspartate => beta-Alanine. L-Aspartate <=> beta-Alanine + CO2 (R00489, EC 4.1.1.11). Catalysed by aspartate 1-decarboxylase: panD (CFT03427_0065).
(5) (R)-Pantoate + beta-Alanine => Pantothenate. ATP + (R)-Pantoate + beta-Alanine <=> AMP + Diphosphate + Pantothenate (R02473, EC 6.3.2.1). Catalysed by pantoate--beta-alanine ligase: panC (CFT03427_1333).

Further reactions
CoA + Apo-[acyl-carrier protein] => Acyl-carrier protein + Adenosine 3',5'-bisphosphate. CoA + Apo-[acyl-carrier protein] <=> Adenosine 3',5'-bisphosphate + Acyl-carrier protein (R01625, EC 2.7.8.7). Catalysed by holo-[acyl-carrier protein] synthase: acpS (CFT03427_0915).
Pyruvate => (S)-2-Acetolactate. (S)-2-Acetolactate + CO2 <=> 2 Pyruvate (R00226, EC 2.2.1.6). Catalysed by acetolactate synthase I/II/III large subunit: ilvI (CFT03427_0810); acetolactate synthase I/III small subunit: ilvH (CFT03427_0811).
(S)-2-Acetolactate => (R)-2,3-Dihydroxy-3-methylbutanoate. (R)-2,3-Dihydroxy-3-methylbutanoate + NADP+ <=> (S)-2-Acetolactate + NADPH + H+ (R04439, EC 1.1.1.86). Catalysed by ketol-acid reductoisomerase: ilvC (CFT03427_1104).
(R)-2,3-Dihydroxy-3-methylbutanoate => 3-Methyl-2-oxobutanoic acid. (R)-2,3-Dihydroxy-3-methylbutanoate <=> 3-Methyl-2-oxobutanoic acid + H2O (R04441, EC 4.2.1.9). Catalysed by dihydroxy-acid dehydratase: ilvD (CFT03427_1696).
Pantetheine => Pantetheine 4'-phosphate. ATP + Pantetheine <=> ADP + Pantetheine 4'-phosphate (R02971, EC 2.7.1.33). Catalysed by type III pantothenate kinase: coaX.
N-((R)-Pantothenoyl)-L-cysteine => (R)-4'-Phosphopantothenoyl-L-cysteine. ATP + N-((R)-Pantothenoyl)-L-cysteine <=> ADP + (R)-4'-Phosphopantothenoyl-L-cysteine (R04391, EC 2.7.1.33). Catalysed by type III pantothenate kinase: coaX.

This pathway is Pantothenate and CoA biosynthesis - Campylobacter fetus subsp. testudinum 03-427.
KEGG pathway camp00770
Class: Metabolism > Metabolism of cofactors and vitamins

Modules complete in this genome
Valine/isoleucine biosynthesis, pyruvate => valine / 2-oxobutanoate => isoleucine (M00019)
Coenzyme A biosynthesis, pantothenate => CoA (M00120)
